Cysteine and methionine metabolism in Bifidobacterium dentium
Subsystem of 1689.0 (lanl/friendlyNets), a genome-scale metabolic model of Bifidobacterium dentium. It holds 14 reactions and 14 genes.
The model file names no subsystems; reactions are grouped by the subsystem or pathway that their identifiers have in BiGG, VMH, KEGG or MetaCyc, so a group may be only a fragment of its pathway.

reaction | equation | compartment | EC | gene rule | PMID
Methylthioadenosine methylthioribohydrolase | 5-Methylthioadenosine + H2O <-> Adenine + 5-Methylthio-D-ribose | cytosol | 3.2.2.16, 3.2.2.9 | QTL80067.1 and QTL80067.1 | -
S-Adenosyl-L-homocysteine homocysteinylribohydrolase | H2O + S-Adenosyl-homocysteine <-> Adenine + S-Ribosylhomocysteine | cytosol | 3.2.2.9 | QTL80067.1 | -
O-acetyl-L-homoserine acetate-lyase (L-homocysteine forming) | H2S2O3 + O-Acetyl-L-homoserine + trdrd -> Sulfite + Acetate + H+ + Homocysteine + trdox | cytosol | - | QTL80401.1 or QTL80222.1 | -
5-Methyltetrahydropteroyltri-L-glutamate:L-homocysteine S-methyltransferase | Homocysteine + 5-Methyltetrahydropteroyltri-L-glutamate <-> L-Methionine + Tetrahydropteroyltri-L-glutamate | cytosol | 2.1.1.14 | QTL80575.1 | -
ATP:L-methionine S-adenosyltransferase | H2O + ATP + L-Methionine -> Phosphate + PPi + S-Adenosyl-L-methionine + H+ | cytosol | 2.5.1.6 | QTL80345.1 | -
L-methionine methanethiol-lyase (deaminating;2-oxobutanoate-forming) | H2O + L-Methionine <-> MTTL + NH3 + 2-Oxobutyrate | cytosol | 4.4.1.11 | QTL80085.1 | -
S-Adenosyl-L-homocysteine hydrolase | H2O + S-Adenosyl-homocysteine <-> Adenosine + Homocysteine | cytosol | 3.3.1.1 | QTL80146.1 | -
5-Methyltetrahydrofolate:L-homocysteine S-methyltransferase | Homocysteine + 5-Methyltetrahydrofolate -> L-Methionine + Tetrahydrofolate | cytosol | 2.1.1.13 | - | -
L-Cysteine hydrogen-sulfide-lyase (deaminating; pyruvate-forming) | H2O + L-Cysteine -> NH3 + Pyruvate + H+ + H2S | cytosol | 4.1.99.1, 4.4.1.1, 4.4.1.28 | QTL80284.1 or QTL80304.1 | -
O4-succinyl-L-homoserine:hydrogen sulfide S-(3-amino-3-carboxypropyl)transferase | H2S + O-Succinyl-L-homoserine -> Succinate + Homocysteine | cytosol | 2.5.1.-, 2.5.1.48 | QTL80401.1 or QTL80222.1 | -
O-Succinyl-L-homoserine succinate-lyase (adding cysteine) | L-Cysteine + O-Succinyl-L-homoserine <-> Succinate + H+ + (2R)-2-azaniumyl-4-{[(2R)-2-azaniumyl-2-carboxylatoethyl]sulfanyl}butanoate | cytosol | 2.5.1.48, 4.2.99.9 | QTL80401.1 or QTL80222.1 | -
O-acetyl-L-homoserine:hydrogen sulfide S-(3-amino-3-carboxypropyl)transferase | H2S + O-Acetyl-L-homoserine -> Acetate + Homocysteine | cytosol | 2.5.1.49, 4.2.99.10 | QTL80401.1 or QTL80222.1 | -
L-Cysteine:2-oxoglutarate aminotransferase | 2-Oxoglutarate + L-Cysteine <-> Mercaptopyruvate + L-Glutamate | cytosol | 2.6.1.1, 2.6.1.3 | QTL79989.1 or QTL80058.1 or QTL80038.1 or QTL80303.1 | -
Succinyl-CoA:L-homoserine O-succinyltransferase | Succinyl-CoA + L-Homoserine -> CoA + O-Succinyl-L-homoserine | cytosol | 2.3.1.46 | QTL79453.1 | -